Path2Models BMID000000141162: Bisphenol degradation
Organism: Pseudomonas aeruginosa (strain PA7)
4 reactions and 1 gene.
The model assigns no subsystems; reactions are grouped by the KEGG pathway of their KEGG reaction, so a group may be only a fragment of its pathway. Arrows are two-way because the pipeline did not curate directions.

1. R06883, EC 1.14.-.-
   H2O + 1,2-bis(4-hydroxyphenyl)propan-2-ol + NAD(+) <=> H(+) + NADH(2-) + bisphenol A + dioxygen  (intracellular)
   Genes: PSPA7_2764

2. R06888, EC 1.14.-.-
   H2O + 2,3-Bis(4-hydroxyphenyl)-1,2-propanediol + NAD(+) <=> H(+) + NADH(2-) + 2,2-bis(4-hydroxyphenyl)-1-propanol + dioxygen  (intracellular)
   Genes: PSPA7_2764

3. R09102, EC 1.14.-.-
   Bis(4-hydroxyphenyl)methane <=> Bis(4-hydroxyphenyl)methanol  (intracellular)
   Genes: PSPA7_2764

4. R09104, EC 1.14.-.-
   4,4'-Dihydroxybenzophenone <=> 4-Hydroxyphenyl-4-hydroxybenzoate  (intracellular)
   Genes: PSPA7_2764